One subsystem of Path2Models BMID000000140593, a genome-scale metabolic model of Pusillimonas sp. (strain T7-7): 12 reactions and 7 genes.
The model assigns no subsystems; reactions are grouped by the KEGG pathway of their KEGG reaction, so a group may be only a fragment of its pathway. Arrows are two-way because the pipeline did not curate directions.

1. R06851, EC 1.14.13.-
   H2O + NADP(+) + benzene-1,2,4-triol <=> H(+) + hydroquinone + dioxygen + NADPH  (intracellular)
   Genes: PT7_0642

2. benzene,NADH:oxygene 1,2-oxidoreductase, EC 1.14.12.3
   H(+) + NADH(2-) + benzene + dioxygen <=> cis-1,2-dihydrobenzene-1,2-diol + NAD(+)  (intracellular)
   Genes: PT7_2669

3. R05448, EC 1.14.13.-
   H2O + 2,6-dichloro-p-hydroquinone + NAD(+) <=> H(+) + NADH(2-) + dioxygen + 2,6-dichlorophenol  (intracellular)
   Genes: PT7_0642

4. R05449, EC 1.14.13.-
   H2O + 2,6-dichloro-p-hydroquinone + Cl(-) + 2 NAD(+) <=> H(+) + 2 NADH(2-) + dioxygen + 2,4,6-trichlorophenol  (intracellular)
   Genes: PT7_0642

5. R05446, EC 1.14.13.-
   H2O + Cl(-) + 5-chlorohydroxyquinol + 2 NAD(+) <=> H(+) + 2 NADH(2-) + 2,5-dichloro-p-quinol + dioxygen  (intracellular)
   Genes: PT7_2669

6. 4-carboxymethylenebut-2-en-4-olide lactonohydrolase, EC 3.1.1.45
   H2O + trans-dienelactone <=> H(+) + maleylacetate  (intracellular)
   Genes: PT7_0456 or PT7_0671

7. 4-Carboxymethylenebut-2-en-4-olide lactonohydrolase, EC 3.1.1.45
   H2O + 4-carboxylatomethylenebut-2-en-4-olide <=> H(+) + maleylacetate  (intracellular)
   Genes: PT7_0456 or PT7_0671

8. Chloroacetic acid halidohydrolase, EC 3.8.1.10, 3.8.1.2, 3.8.1.3, 3.8.1.9
   H(+) + glycolate + Cl(-) <=> chloroacetate + H2O  (intracellular)
   Genes: PT7_2315 or PT7_0921 or PT7_2729

9. 4-carboxymethylenebut-2-en-4-olide lactonohydrolase, EC 3.1.1.45
   H2O + 2,5-dichloro-trans-dienelactone <=> H(+) + 2,5-dichloro-4-oxohex-2-enedioate(2-)  (intracellular)
   Genes: PT7_0456 or PT7_0671

10. R05511, EC 3.1.1.45
   H2O + cis-2-chloro-4-carboxylatomethylenebut-2-en-1,4-olide <=> H(+) + 2-chloromaleylacetate  (intracellular)
   Genes: PT7_0456 or PT7_0671

11. Protoanemonin lactonohydrolase, EC 3.1.1.45
   H2O + protoanemonin <=> H(+) + cis-Acetylacrylate  (intracellular)
   Genes: PT7_0456 or PT7_0671

12. 2,3,5-trichlorodienelactone lactonohydrolase, EC 3.1.1.45
   H2O + 2,3,5-Trichlorodienelactone <=> H(+) + 2,3,5-trichloromaleylacetic acid  (intracellular)
   Genes: PT7_0456 or PT7_0671

Genes: PT7_0642, PT7_0456, PT7_0671, PT7_2315, PT7_0921, PT7_2729, PT7_2669

Subsystem: Chlorocyclohexane and chlorobenzene degradation